# Degradation of aromatic compounds - Paracoccus yeei
KEGG pathway pye01220
Organism: Paracoccus yeei (Prokaryotes > Bacteria > Alphaproteobacteria > Paracoccus)
Derived from the reference map by orthology, which does not show that the pathway is active here.
Class: Pathway map

Catechol ortho-cleavage, catechol => 3-oxoadipate (module M00568, partly present):
1. Catechol => cis,cis-Muconate. Catechol + Oxygen <=> cis,cis-Muconate (R00817, EC 1.13.11.1). Catalysed by catechol 1,2-dioxygenase: A6J80_20325.
2. cis,cis-Muconate <=> (S)-5-Oxo-2,5-dihydrofuran-2-acetate (R06989, EC 5.5.1.1). Catalysed by muconate cycloisomerase: A6J80_20320.
3. (S)-5-Oxo-2,5-dihydrofuran-2-acetate => 2-Oxo-2,3-dihydrofuran-5-acetate. Reaction R06990. No gene is listed for this step.
4. 2-Oxo-2,3-dihydrofuran-5-acetate => 3-Oxoadipate. 2-Oxo-2,3-dihydrofuran-5-acetate + H2O <=> 3-Oxoadipate (R02991, EC 3.1.1.24). Catalysed by 3-oxoadipate enol-lactonase: pcaD (A6J80_00535).

Further reactions:
- Catechol => 2-Hydroxymuconate semialdehyde. Catechol + Oxygen <=> 2-Hydroxymuconate semialdehyde (R00816, EC 1.13.11.2). Catalysed by catechol 2,3-dioxygenase: A6J80_08695.
- 4-Methylcatechol => 2-Hydroxy-5-methyl-cis,cis-muconic semialdehyde. 4-Methylcatechol + Oxygen <=> 2-Hydroxy-5-methyl-cis,cis-muconic semialdehyde (R05295, EC 1.13.11.2). Catalysed by catechol 2,3-dioxygenase: A6J80_08695.
- trans-Cinnamate => cis-3-(3-Carboxyethenyl)-3,5-cyclohexadiene-1,2-diol. trans-Cinnamate + Oxygen + NADH + H+ <=> cis-3-(3-Carboxyethenyl)-3,5-cyclohexadiene-1,2-diol + NAD+ (R06783, EC 1.14.12.19). Catalysed by 3-phenylpropionate/trans-cinnamate dioxygenase ferredoxin reductase component: A6J80_11910, A6J80_22155; 3-phenylpropionate/trans-cinnamate dioxygenase ferredoxin component: A6J80_22165.
- p-Tolualdehyde => Toluate. p-Tolualdehyde + NADP+ + H2O <=> Toluate + NADPH + H+ (R05289, EC 1.2.1.28). Catalysed by benzaldehyde dehydrogenase (NAD): A6J80_19605.
- 2-Methylbenzaldehyde => o-Toluate. 2-Methylbenzaldehyde + NADP+ + H2O <=> o-Toluate + NADPH + H+ (R05663, EC 1.2.1.28). Catalysed by benzaldehyde dehydrogenase (NAD): A6J80_19605.
- 3-Methylbenzaldehyde => m-Methylbenzoate. 3-Methylbenzaldehyde + NADP+ + H2O <=> m-Methylbenzoate + NADPH + H+ (R05664, EC 1.2.1.28). Catalysed by benzaldehyde dehydrogenase (NAD): A6J80_19605.
- Naphthalene => cis-1,2-Dihydronaphthalene-1,2-diol. Naphthalene + Oxygen + NADH + H+ <=> cis-1,2-Dihydronaphthalene-1,2-diol + NAD+ (R02968, EC 1.14.12.12). Catalysed by naphthalene 1,2-dioxygenase ferredoxin reductase component: A6J80_03590.
- Benzaldehyde => Benzoate. Benzaldehyde + NAD+ + H2O <=> Benzoate + NADH + H+ (R01419, EC 1.2.1.28). Catalysed by benzaldehyde dehydrogenase (NAD): A6J80_19605.
- 4-Methylcatechol => 3-Methyl-cis,cis-hexadienedioate. 4-Methylcatechol + Oxygen <=> 3-Methyl-cis,cis-hexadienedioate (R05299, EC 1.13.11.1). Catalysed by catechol 1,2-dioxygenase: A6J80_20325.
- 3-Methyl-cis,cis-hexadienedioate <=> 3-Methylmuconolactone (R09229, EC 5.5.1.1). Catalysed by muconate cycloisomerase: A6J80_20320.
- 3,4-Dihydroxybenzoate => 3-Carboxy-cis,cis-muconate. 3,4-Dihydroxybenzoate + Oxygen <=> 3-Carboxy-cis,cis-muconate (R01631, EC 1.13.11.3). Catalysed by protocatechuate 3,4-dioxygenase, alpha subunit: pcaG (A6J80_00520); protocatechuate 3,4-dioxygenase, beta subunit: pcaH (A6J80_00525).
- 3-Carboxy-cis,cis-muconate => 2-Carboxy-2,5-dihydro-5-oxofuran-2-acetate. 2-Carboxy-2,5-dihydro-5-oxofuran-2-acetate <=> 3-Carboxy-cis,cis-muconate (R03307, EC 5.5.1.2). Catalysed by 3-carboxy-cis,cis-muconate cycloisomerase: A6J80_00510.
- 2-Carboxy-2,5-dihydro-5-oxofuran-2-acetate => 2-Oxo-2,3-dihydrofuran-5-acetate. 2-Carboxy-2,5-dihydro-5-oxofuran-2-acetate <=> 2-Oxo-2,3-dihydrofuran-5-acetate + CO2 (R03470, EC 4.1.1.44). Catalysed by 4-carboxymuconolactone decarboxylase: pcaC (A6J80_00530), A6J80_15515.
- 4-Hydroxybenzoate => 3,4-Dihydroxybenzoate. 4-Hydroxybenzoate + Oxygen + NADPH + H+ <=> 3,4-Dihydroxybenzoate + NADP+ + H2O (R01298, EC 1.14.13.2). Catalysed by p-hydroxybenzoate 3-monooxygenase: pobA (A6J80_00555).
- 2,3-Dihydroxytoluene => 2-Hydroxy-6-keto-2,4-heptadienoate. 2,3-Dihydroxytoluene + Oxygen <=> 2-Hydroxy-6-keto-2,4-heptadienoate (R04089, EC 1.13.11.2). Catalysed by catechol 2,3-dioxygenase: A6J80_08695.
- 3-Hydroxybenzaldehyde => 3-Hydroxybenzoate. 3-Hydroxybenzaldehyde + NAD+ + H2O <=> 3-Hydroxybenzoate + NADH + H+ (R07667, EC 1.2.1.28). Catalysed by benzaldehyde dehydrogenase (NAD): A6J80_19605.
- Phenol => 4-Hydroxybenzoate. 4-Hydroxybenzoate <=> Phenol + CO2 (R01238, EC 4.1.1.61). Catalysed by flavin prenyltransferase: A6J80_02160.
- epsilon-Caprolactone => 6-Hydroxyhexanoic acid. epsilon-Caprolactone + H2O <=> 6-Hydroxyhexanoic acid (R03751, EC 3.1.1.17). Catalysed by gluconolactonase: A6J80_00945.
- 4-Hydroxyphenylacetate => 3,4-Dihydroxyphenylacetate. 4-Hydroxyphenylacetate + Oxygen + NADH + H+ <=> 3,4-Dihydroxyphenylacetate + NAD+ + H2O (R02698, EC 1.14.14.9). Catalysed by 4-hydroxyphenylacetate 3-monooxygenase: A6J80_01470.
- 3-Vinylcatechol => 2-Hydroxy-6-oxoocta-2,4,7-trienoate. 3-Vinylcatechol + Oxygen <=> 2-Hydroxy-6-oxoocta-2,4,7-trienoate (R05404, EC 1.13.11.2). Catalysed by catechol 2,3-dioxygenase: A6J80_08695.
- Phenylpropanoate => cis-3-(Carboxy-ethyl)-3,5-cyclo-hexadiene-1,2-diol. Phenylpropanoate + Oxygen + NADH + H+ <=> cis-3-(Carboxy-ethyl)-3,5-cyclo-hexadiene-1,2-diol + NAD+ (R06782, EC 1.14.12.19). Catalysed by 3-phenylpropionate/trans-cinnamate dioxygenase ferredoxin reductase component: A6J80_11910, A6J80_22155; 3-phenylpropionate/trans-cinnamate dioxygenase ferredoxin component: A6J80_22165.
- 1-Methylnaphthalene => cis-1,2-Dihydroxy-1,2-dihydro-8-methylnaphthalene. 1-Methylnaphthalene + Oxygen + NADH + H+ <=> cis-1,2-Dihydroxy-1,2-dihydro-8-methylnaphthalene + NAD+ (R06909, EC 1.14.12.12). Catalysed by naphthalene 1,2-dioxygenase ferredoxin reductase component: A6J80_03590.
- 1-Hydroxymethylnaphthalene => 1-Naphthaldehyde. 1-Hydroxymethylnaphthalene + NAD+ <=> 1-Naphthaldehyde + NADH + H+ (R06917, EC 1.1.1.1). Catalysed by S-(hydroxymethyl)glutathione dehydrogenase / alcohol dehydrogenase: A6J80_09900, A6J80_10905; alcohol dehydrogenase, propanol-preferring: A6J80_08915.
- (2-Naphthyl)methanol => 2-Naphthaldehyde. (2-Naphthyl)methanol + NAD+ <=> 2-Naphthaldehyde + NADH + H+ (R06927, EC 1.1.1.1). Catalysed by S-(hydroxymethyl)glutathione dehydrogenase / alcohol dehydrogenase: A6J80_09900, A6J80_10905; alcohol dehydrogenase, propanol-preferring: A6J80_08915.
- Nitrobenzene => Catechol. Nitrobenzene + Oxygen + NADH + H+ <=> Catechol + Nitrite + NAD+ (R07706, EC 1.14.12.23). Catalysed by naphthalene 1,2-dioxygenase ferredoxin reductase component: A6J80_03590.
- 2,4-Dinitrotoluene => 4-Methyl-5-nitrocatechol. 2,4-Dinitrotoluene + NADH + Oxygen + H+ <=> 4-Methyl-5-nitrocatechol + NAD+ + Nitrite (R09233, EC 1.14.12.24). Catalysed by naphthalene 1,2-dioxygenase ferredoxin reductase component: A6J80_03590.
